One subsystem of S65_minglc_871_04-11-2021 (andreas-wagner-uzh/community-assembly-2022), a genome-scale metabolic model of an organism or community that the file does not name: 8 reactions.
The model file names no subsystems; reactions are grouped by the subsystem or pathway that their identifiers have in BiGG, VMH, KEGG or MetaCyc, so a group may be only a fragment of its pathway.

- H2O + 3-oxoadipate-enol-lactone => 3-Oxoadipate in the cytosol. 4-Carboxymethylbut-3-en-4-olide enol-lactonohydrolase, no gene assigned.
- 2-Hydroxymuconate => 4-Oxalocrotonate in the cytosol. 4-oxalocrotonate tautomerase, no gene assigned.
- 4-Oxalomesaconate <=> 4-Carboxy-2-hydroxyhexa-2,4-dienedioate in the cytosol. rxn07630, no gene assigned.
- O2 + 23dhb => 3-Carboxy-2-hydroxymuconate semialdehyde in the cytosol. 2,3-Dihydroxybenzoate:oxygen 3,4-oxidoreductase (decyclizing), no gene assigned.
- 3-Carboxy-2-hydroxymuconate semialdehyde => CO2 + 2-Hydroxymuconic semialdehyde in the cytosol. rxn01994, no gene assigned.
- 4-Carboxymuconolactone <=> 3-Carboxy-cis,cis-muconate in the cytosol. 2-Carboxy-2,5-dihydro-5-oxofuran-2-acetate lyase (decyclizing), no gene assigned.
- 4-Carboxy-4-hydroxy-2-oxoadipate => Pyruvate + Oxaloacetate in the cytosol. 4-Hydroxy-4-carboxymethyl-2-oxoglutarate pyruvate-lyase, no gene assigned.
- ATP + CoA + Benzoate => PPi + AMP + Benzoyl-CoA in the cytosol. Benzoate:CoA ligase (AMP-forming), no gene assigned.

Subsystem: Benzoate degradation